Path2Models BMID000000142103: Fatty acid biosynthesis
Organism: Pasteurella multocida subsp. multocida str. 3480
43 reactions and 13 genes.
The model assigns no subsystems; reactions are grouped by the KEGG pathway of their KEGG reaction, so a group may be only a fragment of its pathway. Arrows are two-way because the pipeline did not curate directions.

1. R07765 (MNXR1839_i), EC 1.3.1.93
   H(+) + NADH(2-) + (2E)-Octadecenoyl-[acp] <-> Octadecanoyl-[acyl-carrier protein] + NAD(+)  (intracellular)
   Genes: NT08PM_1150

2. Hexadecanoyl-[acyl-carrier protein]:malonyl-CoA C-acyltransferase(decarboxylating, oxoacyl- and enoyl-reducing) (MNXR1835_i), EC 1.3.1.9, 2.3.1.86
   H(+) + NADH(2-) + trans-Hexadec-2-enoyl-[acp] <-> NAD(+) + palmitoyl-[acyl-carrier protein]  (intracellular)
   Genes: NT08PM_1150

3. R07762 (MNXR36453_i), EC 2.3.1.179, 2.3.1.199, 2.3.1.41
   CO(2) + 3-Oxostearoyl-[acp] + holo-[acyl-carrier protein] <-> carboxyacetyl-[acyl-carrier protein] + palmitoyl-[acyl-carrier protein]  (intracellular)
   Genes: NT08PM_0978

4. Hexadecanoyl-[acyl-carrier protein:malonyl-CoA C-acyltransferase(decarboxylating, oxoacyl- and enoyl-reducing and thioester-hydrolysing) (MNXR1836_i), EC 1.3.1.10, 2.3.1.85
   H(+) + trans-Hexadec-2-enoyl-[acp] + NADPH <-> NADP(+) + palmitoyl-[acyl-carrier protein]  (intracellular)
   Genes: NT08PM_1150

5. R07763 (MNXR192_i), EC 1.1.1.100
   H(+) + 3-Oxostearoyl-[acp] + NADPH <-> 3-Hydroxyoctadecanoyl-[acp] + NADP(+)  (intracellular)
   Genes: NT08PM_1479

6. R07764 (MNXR148_i), EC 4.2.1.134
   H2O + (2E)-Octadecenoyl-[acp] <-> 3-Hydroxyoctadecanoyl-[acp]  (intracellular)
   Genes: NT08PM_1412

7. (3R)-3-Hydroxypalmitoyl-[acyl-carrier-protein]:NADP+ oxidoreductase (MNXR190_i), EC 1.1.1.100, 2.3.1.85, 2.3.1.86
   H(+) + 3-oxopalmitoyl-[acyl-carrier protein] + NADPH <-> (3R)-3-Hydroxypalmitoyl-[acyl-carrier protein] + NADP(+)  (intracellular)
   Genes: NT08PM_1479

8. (3R)-3-Hydroxypalmitoyl-[acyl-carrier-protein] hydro-lyase (MNXR146_i), EC 2.3.1.85, 2.3.1.86, 4.2.1.59, 4.2.1.61
   H2O + trans-Hexadec-2-enoyl-[acp] <-> (3R)-3-Hydroxypalmitoyl-[acyl-carrier protein]  (intracellular)
   Genes: NT08PM_0822 or NT08PM_1412

9. (3R)-3-Hydroxytetradecanoyl-[acyl-carrier-protein]:NADP+ oxidoreductase (MNXR188_i), EC 1.1.1.100, 2.3.1.85, 2.3.1.86
   H(+) + 3-Oxotetradecanoyl-[acp] + NADPH <-> (3R)-3-Hydroxytetradecanoyl-[acyl-carrier protein] + NADP(+)  (intracellular)
   Genes: NT08PM_1479

10. (3R)-3-Hydroxypalmitoyl-[acyl-carrier-protein] hydro-lyase (MNXR144_i), EC 2.3.1.85, 2.3.1.86, 4.2.1.59, 4.2.1.61
   H2O + trans-Tetradec-2-enoyl-[acp] <-> (3R)-3-Hydroxytetradecanoyl-[acyl-carrier protein]  (intracellular)
   Genes: NT08PM_0822 or NT08PM_1412

11. (3R)-3-Hydroxydodecanoyl-[acyl-carrier-protein]:NADP+ oxidoreductase (MNXR186_i), EC 1.1.1.100, 2.3.1.85, 2.3.1.86
   H(+) + 3-Oxododecanoyl-[acp] + NADPH <-> (R)-3-Hydroxydodecanoyl-[acp] + NADP(+)  (intracellular)
   Genes: NT08PM_1479

12. (3R)-3-Hydroxybutanoyl-[acyl-carrier-protein] hydro-lyase (MNXR142_i), EC 2.3.1.85, 2.3.1.86, 4.2.1.58, 4.2.1.59, 4.2.1.60, 4.2.1.61
   H2O + trans-Dodec-2-enoyl-[acp] <-> (R)-3-Hydroxydodecanoyl-[acp]  (intracellular)
   Genes: NT08PM_0822 or NT08PM_1412

13. (3R)-3-Hydroxydecanoyl-[acyl-carrier-protein]:NADP+ oxidoreductase (MNXR185_i), EC 1.1.1.100, 2.3.1.85, 2.3.1.86
   H(+) + 3-Oxodecanoyl-[acp] + NADPH <-> (3R)-3-Hydroxydecanoyl-[acyl-carrier protein] + NADP(+)  (intracellular)
   Genes: NT08PM_1479

14. (3R)-3-Hydroxybutanoyl-[acyl-carrier-protein] hydro-lyase (MNXR141_i), EC 2.3.1.85, 2.3.1.86, 4.2.1.58, 4.2.1.59, 4.2.1.60, 4.2.1.61
   H2O + trans-Dec-2-enoyl-[acp] <-> (3R)-3-Hydroxydecanoyl-[acyl-carrier protein]  (intracellular)
   Genes: NT08PM_0822 or NT08PM_1412

15. (3R)-3-Hydroxyoctanoyl-[acyl-carrier-protein]:NADP+ oxidoreductase (MNXR196_i), EC 1.1.1.100, 2.3.1.85, 2.3.1.86
   H(+) + 3-Oxooctanoyl-[acp] + NADPH <-> (3R)-3-Hydroxyoctanoyl-[acyl-carrier protein] + NADP(+)  (intracellular)
   Genes: NT08PM_1479

16. (3R)-3-Hydroxybutanoyl-[acyl-carrier-protein] hydro-lyase (MNXR152_i), EC 2.3.1.85, 2.3.1.86, 4.2.1.58, 4.2.1.59, 4.2.1.61
   H2O + trans-Oct-2-enoyl-[acp] <-> (3R)-3-Hydroxyoctanoyl-[acyl-carrier protein]  (intracellular)
   Genes: NT08PM_0822 or NT08PM_1412

17. (3R)-3-Hydroxyhexanoyl-[acyl-carrier-protein]:NADP+ oxidoreductase (MNXR195_i), EC 1.1.1.100, 2.3.1.85, 2.3.1.86
   H(+) + 3-Oxohexanoyl-[acp] + NADPH <-> (R)-3-Hydroxyhexanoyl-[acp] + NADP(+)  (intracellular)
   Genes: NT08PM_1479

18. (3R)-3-Hydroxybutanoyl-[acyl-carrier-protein] hydro-lyase (MNXR151_i), EC 2.3.1.85, 2.3.1.86, 4.2.1.58, 4.2.1.59
   H2O + trans-Hex-2-enoyl-[acp] <-> (R)-3-Hydroxyhexanoyl-[acp]  (intracellular)
   Genes: NT08PM_0822 or NT08PM_1412

19. (3R)-3-Hydroxybutanoyl-[acyl-carrier protein]:NADP+ oxidoreductase (MNXR15709_i), EC 1.1.1.100, 2.3.1.85, 2.3.1.86
   H(+) + acetoacetyl-[acyl-carrier protein] + NADPH <-> NADP(+) + (3R)-3-Hydroxybutanoyl-[acyl-carrier protein]  (intracellular)
   Genes: NT08PM_1479

20. (3R)-3-Hydroxybutanoyl-[acyl-carrier-protein] hydro-lyase (MNXR7646_i), EC 4.2.1.58, 4.2.1.59
   H2O + But-2-enoyl-[acyl-carrier protein] <-> (3R)-3-Hydroxybutanoyl-[acyl-carrier protein]  (intracellular)
   Genes: NT08PM_0822 or NT08PM_1412

21. Tetradecanoyl-[acyl-carrier protein]:malonyl-CoA C-acyltransferase(decarboxylating, oxoacyl- and enoyl-reducing and thioester-hydrolysing) (MNXR1832_i), EC 1.3.1.10, 2.3.1.85
   H(+) + trans-Tetradec-2-enoyl-[acp] + NADPH <-> NADP(+) + myristoyl-[acyl-carrier protein]  (intracellular)
   Genes: NT08PM_1150

22. Tetradecanoyl-[acyl-carrier protein]:malonyl-[acyl-carrier-protein] C-acyltransferase (decarboxylating) (MNXR36129_i), EC 2.3.1.179, 2.3.1.180, 2.3.1.41, 2.3.1.85, 2.3.1.86
   CO(2) + 3-oxopalmitoyl-[acyl-carrier protein] + holo-[acyl-carrier protein] <-> carboxyacetyl-[acyl-carrier protein] + myristoyl-[acyl-carrier protein]  (intracellular)
   Genes: NT08PM_0978

23. Acyl-[acyl-carrier-protein]:malonyl-[acyl-carrier-protein] C-acyltransferase (decarboxylating) (MNXR36022_i), EC 2.3.1.179, 2.3.1.180, 2.3.1.41, 2.3.1.85, 2.3.1.86
   acetyl-[acyl-carrier protein] + carboxyacetyl-[acyl-carrier protein] <-> acetoacetyl-[acyl-carrier protein] + CO(2) + holo-[acyl-carrier protein]  (intracellular)
   Genes: NT08PM_1481 or NT08PM_0978

24. acetyl-CoA:[acyl-carrier-protein] S-acetyltransferase (MNXR35617_i), EC 2.3.1.179, 2.3.1.180, 2.3.1.38, 2.3.1.41, 2.3.1.85, 2.3.1.86
   CoA + acetyl-[acyl-carrier protein] <-> acetyl-CoA(4-) + holo-[acyl-carrier protein]  (intracellular)
   Genes: NT08PM_1481

25. dodecanoyl-[acyl-carrier-protein]:malonyl-[acyl-carrier-protein] C-acyltransferase (decarboxylating) (MNXR54913_i), EC 2.3.1.179, 2.3.1.180, 2.3.1.41, 2.3.1.85, 2.3.1.86
   CO(2) + 3-Oxotetradecanoyl-[acp] + holo-[acyl-carrier protein] <-> carboxyacetyl-[acyl-carrier protein] + a dodecanoyl-[acp]  (intracellular)
   Genes: NT08PM_0978

26. Dodecanoyl-[acyl-carrier protein]:malonyl-CoA C-acyltransferase(decarboxylating, oxoacyl- and enoyl-reducing) (MNXR55308_i), EC 1.3.1.9, 2.3.1.86
   H(+) + NADH(2-) + trans-Dodec-2-enoyl-[acp] <-> a dodecanoyl-[acp] + NAD(+)  (intracellular)
   Genes: NT08PM_1150

27. Dodecanoyl-[acyl-carrier protein]: malonyl-CoA C-acyltransferase(decarboxylating, oxoacyl- and enoyl-reducing and thioester-hydrolysing) (MNXR55309_i), EC 1.3.1.10, 2.3.1.85
   H(+) + trans-Dodec-2-enoyl-[acp] + NADPH <-> NADP(+) + a dodecanoyl-[acp]  (intracellular)
   Genes: NT08PM_1150

28. Decanoyl-[acyl-carrier protein]:malonyl-CoA C-acyltransferase(decarboxylating, oxoacyl- and enoyl-reducing and thioester-hydrolysing) (MNXR1826_i), EC 1.3.1.10, 2.3.1.85
   H(+) + trans-Dec-2-enoyl-[acp] + NADPH <-> decanoyl-[acyl-carrier protein] + NADP(+)  (intracellular)
   Genes: NT08PM_1150

29. Decanoyl-[acyl-carrier protein]:malonyl-[acyl-carrier-protein] C-acyltransferase (decarboxylating) (MNXR36128_i), EC 2.3.1.179, 2.3.1.180, 2.3.1.41, 2.3.1.85, 2.3.1.86
   CO(2) + 3-Oxododecanoyl-[acp] + holo-[acyl-carrier protein] <-> decanoyl-[acyl-carrier protein] + carboxyacetyl-[acyl-carrier protein]  (intracellular)
   Genes: NT08PM_0978

30. Decanoyl-[acyl-carrier protein]:malonyl-CoA C-acyltransferase(decarboxylating, oxoacyl- and enoyl-reducing) (MNXR1825_i), EC 1.3.1.9, 2.3.1.86
   H(+) + NADH(2-) + trans-Dec-2-enoyl-[acp] <-> decanoyl-[acyl-carrier protein] + NAD(+)  (intracellular)
   Genes: NT08PM_1150

31. Tetradecanoyl-[acyl-carrier protein]:malonyl-CoA C-acyltransferase(decarboxylating, oxoacyl- and enoyl-reducing) (MNXR1831_i), EC 1.3.1.9, 2.3.1.86
   H(+) + NADH(2-) + trans-Tetradec-2-enoyl-[acp] <-> myristoyl-[acyl-carrier protein] + NAD(+)  (intracellular)
   Genes: NT08PM_1150

32. Octanoyl-[acyl-carrier protein]:malonyl-CoA C-acyltransferase(decarboxylating, oxoacyl- and enoyl-reducing) (MNXR1847_i), EC 1.3.1.9, 2.3.1.86
   H(+) + NADH(2-) + trans-Oct-2-enoyl-[acp] <-> NAD(+) + octanoyl-[acyl-carrier protein]  (intracellular)
   Genes: NT08PM_1150

33. Hexanoyl-[acyl-carrier protein]:malonyl-CoA C-acyltransferase(decarboxylating, oxoacyl- and enoyl-reducing) (MNXR1845_i), EC 1.3.1.9, 2.3.1.86
   H(+) + NADH(2-) + trans-Hex-2-enoyl-[acp] <-> Hexanoyl-[acp] + NAD(+)  (intracellular)
   Genes: NT08PM_1150

34. hexanoyl-[acyl-carrier protein]:malonyl-[acyl-carrier-protein] C-acyltransferase (decarboxylating) (MNXR36126_i), EC 2.3.1.179, 2.3.1.180, 2.3.1.41, 2.3.1.85, 2.3.1.86
   CO(2) + 3-Oxooctanoyl-[acp] + holo-[acyl-carrier protein] <-> carboxyacetyl-[acyl-carrier protein] + Hexanoyl-[acp]  (intracellular)
   Genes: NT08PM_0978

35. Hexanoyl-[acyl-carrier protein]:oxoacyl- and enoyl-reducing and thioester-hydrolysing) (MNXR1846_i), EC 1.3.1.10, 2.3.1.85
   H(+) + trans-Hex-2-enoyl-[acp] + NADPH <-> Hexanoyl-[acp] + NADP(+)  (intracellular)
   Genes: NT08PM_1150

36. Octanoyl-[acyl-carrier protein]:malonyl-CoA C-acyltransferase(decarboxylating, oxoacyl- and enoyl-reducing and thioester-hydrolysing) (MNXR1848_i), EC 1.3.1.10, 2.3.1.85
   H(+) + trans-Oct-2-enoyl-[acp] + NADPH <-> NADP(+) + octanoyl-[acyl-carrier protein]  (intracellular)
   Genes: NT08PM_1150

37. Butyryl-[acyl-carrier protein]:malonyl-CoA C-acyltransferase(decarboxylating, oxoacyl- and enoyl-reducing and thioester-hydrolysing) (MNXR1844_i), EC 1.3.1.10
   H(+) + But-2-enoyl-[acyl-carrier protein] + NADPH <-> Butyryl-[acp] + NADP(+)  (intracellular)
   Genes: NT08PM_1150

38. butyryl-[acyl-carrier protein]:malonyl-[acyl-carrier-protein] C-acyltransferase (decarboxylating) (MNXR36125_i), EC 2.3.1.179, 2.3.1.180, 2.3.1.41, 2.3.1.85, 2.3.1.86
   CO(2) + 3-Oxohexanoyl-[acp] + holo-[acyl-carrier protein] <-> carboxyacetyl-[acyl-carrier protein] + Butyryl-[acp]  (intracellular)
   Genes: NT08PM_0978

39. Butyryl-[acyl-carrier protein]:malonyl-CoA C-acyltransferase(decarboxylating, oxoacyl- and enoyl-reducing) (MNXR1843_i), EC 1.3.1.9, 2.3.1.86
   H(+) + NADH(2-) + But-2-enoyl-[acyl-carrier protein] <-> Butyryl-[acp] + NAD(+)  (intracellular)
   Genes: NT08PM_1150

40. Octanoyl-[acyl-carrier protein]:malonyl-[acyl-carrier-protein] C-acyltransferase (decarboxylating) (MNXR36127_i), EC 2.3.1.179, 2.3.1.180, 2.3.1.41, 2.3.1.85, 2.3.1.86
   CO(2) + 3-Oxodecanoyl-[acp] + holo-[acyl-carrier protein] <-> carboxyacetyl-[acyl-carrier protein] + octanoyl-[acyl-carrier protein]  (intracellular)
   Genes: NT08PM_0978

41. Malonyl-CoA:[acyl-carrier-protein] S-malonyltransferase (MNXR35619_i), EC 2.3.1.0, 2.3.1.39, 2.3.1.85, 2.3.1.86
   CoA + carboxyacetyl-[acyl-carrier protein] <-> malonyl-CoA(5-) + holo-[acyl-carrier protein]  (intracellular)
   Genes: NT08PM_1480

42. Acetyl-CoA:carbon-dioxide ligase (ADP-forming) (MNXR358_i), EC 6.4.1.2
   H(+) + malonyl-CoA(5-) + ADP + phosphate <-> acetyl-CoA(4-) + ATP + bicarbonate  (intracellular)
   Genes: NT08PM_0128 or NT08PM_0129 or NT08PM_0662 or NT08PM_1035

43. Palmitate:CoA ligase (AMP-forming) (MNXR2003_i), EC 6.2.1.12, 6.2.1.3
   diphosphate(3-) + AMP + palmitoyl-CoA <-> palmitate + CoA + ATP  (intracellular)
   Genes: NT08PM_0326 or NT08PM_0565